One subsystem of AGORA2 Streptococcus agalactiae LMG 15085, a genome-scale metabolic model of Streptococcus agalactiae LMG 15085, version 2.01: 18 reactions and 3 genes.

reaction | equation | compartment | EC | gene rule | PMID
Hydrolysis of L-alanyl-L-aspartate | L-alanyl-L-aspartate + Water <=> L-alanine + L-aspartate | cytosol | 3.4.11.23 | (SAG0084_RS119215 or QOR44_RS04050) or SAG0084_RS113190 | -
Hydrolysis of L-alanyl-L-glutamine | L-alanyl-L-glutamine + Water <=> L-alanine + L-glutamine | cytosol | 3.4.11.23 | (SAG0084_RS119215 or QOR44_RS04050) or SAG0084_RS113190 | -
Hydrolysis of L-alanyl-L-glutamate | L-alanyl-L-glutamate + Water <=> L-alanine + L-glutamate | cytosol | 3.4.11.23 | (QOR44_RS04050 or SAG0084_RS119215) or SAG0084_RS113190 | -
Hydrolysis of L-alanylglycine | L-alanylglycine + Water <=> L-alanine + Glycine | cytosol | 3.4.11.23 | (QOR44_RS04050 or SAG0084_RS119215) or SAG0084_RS113190 | -
Hydrolysis of L-alanyl-L-histidine | L-alanyl-L-histidine + Water <=> L-alanine + L-histidine | cytosol | 3.4.11.23 | (QOR44_RS04050 or SAG0084_RS119215) or SAG0084_RS113190 | -
Hydrolysis of L-alanyl-L-leucine | L-alanyl-L-leucine + Water <=> L-alanine + L-leucine | cytosol | 3.4.11.23 | (SAG0084_RS119215 or QOR44_RS04050) or SAG0084_RS113190 | -
Hydrolysis of L-alanyl-L-threonine | L-alanyl-L-threonine + Water <=> L-alanine + L-threonine | cytosol | 3.4.11.23 | (QOR44_RS04050 or SAG0084_RS119215) or SAG0084_RS113190 | -
Hydrolysis of L-methionyl-L-alanine | Water + L-methionyl-L-alanine <=> L-alanine + L-methionine | cytosol | 3.4.11.23 | (QOR44_RS04050 or SAG0084_RS119215) or SAG0084_RS113190 | -
Hydrolysis of Glycyl-L-methionine | Glycyl-L-methionine + Water <=> Glycine + L-methionine | cytosol | 3.4.11.23 | (QOR44_RS04050 or SAG0084_RS119215) or SAG0084_RS113190 | -
Hydrolysis of Glycyl-L-asparagine | Glycyl-L-asparagine + Water <=> L-asparagine + Glycine | cytosol | 3.4.11.23 | (QOR44_RS04050 or SAG0084_RS119215) or SAG0084_RS113190 | -
Hydrolysis of Glycyl-L-aspartate | Glycyl-L-aspartate + Water <=> L-aspartate + Glycine | cytosol | 3.4.11.23 | (SAG0084_RS119215 or QOR44_RS04050) or SAG0084_RS113190 | -
Hydrolysis of Glycyl-L-glutamine | Glycyl-L-glutamine + Water <=> L-glutamine + Glycine | cytosol | 3.4.11.23 | (QOR44_RS04050 or SAG0084_RS119215) or SAG0084_RS113190 | -
Hydrolysis of Glycyl-L-glutamate | Glycyl-L-glutamate + Water <=> L-glutamate + Glycine | cytosol | 3.4.11.23 | (QOR44_RS04050 or SAG0084_RS119215) or SAG0084_RS113190 | -
Hydrolysis of Glycylleucine | Glycylleucine + Water <=> Glycine + L-leucine | cytosol | 3.4.11.2 | (SAG0084_RS119215 or QOR44_RS04050) or SAG0084_RS113190 | -
Hydrolysis of Glycylphenylalanine | Glycylphenylalanine + Water <=> Glycine + L-phenylalanine | cytosol | 3.4.11.2 | (QOR44_RS04050 or SAG0084_RS119215) or SAG0084_RS113190 | -
Hydrolysis of Prolylglycine | Glycylproline + Water <=> Glycine + L-proline | cytosol | 3.4.13.18 | (SAG0084_RS119215 or QOR44_RS04050) or SAG0084_RS113190 | -
Hydrolysis of Glycyl-L-tyrosine | Glycyl-L-tyrosine + Water <=> Glycine + L-tyrosine | cytosol | 3.4.11.23 | (QOR44_RS04050 or SAG0084_RS119215) or SAG0084_RS113190 | -
Gly-Cys aminopeptidase | Gly-Cys + Water => L-cysteine + Glycine | cytosol | - | (QOR44_RS04050 or SAG0084_RS119215) or SAG0084_RS113190 | -

Genes: SAG0084_RS119215, QOR44_RS04050, SAG0084_RS113190

Subsystem: Peptide metabolism